iCN718 strain model 470.774: Valine, leucine and isoleucine degradation
Organism: Acinetobacter baumannii strain 470.774
14 reactions and 28 genes.

1. Branched-chain-amino-acid transaminase
   (S)-3-Methyl-2-oxopentanoate + L-Glutamate ⇌ 2-Oxoglutarate + L-Isoleucine  (cytosol)
   Genes: ABAYE0577

2. ACCDH
   Butanoyl-CoA + FAD ⇌ 3-Methylbut-2-enoyl-CoA + FADH2  (cytosol)
   Genes: (ABAYE0476 or ABAYE2013) or ABAYE2288

3. HVE
   3-Hydroxyisovaleryl-CoA ⇌ 3-Methylbut-2-enoyl-CoA + H2O  (cytosol)

4. MCTC_1
   3-Methylbut-2-enoyl-CoA + ATP C10H12N5O13P3 + Bicarbonate → 3-Methylglutaconyl-CoA + ADP C10H12N5O10P2 + Phosphate  (cytosol)
   Genes: ABAYE3079

5. HACDH
   H+ + (S)-Methylmalonate semialdehyde + NADH ⇌ S-3-hydroxyisobutyrate + NAD+  (cytosol)
   Genes: ABAYE1411 or ABAYE2460 or ABAYE3470

6. HIBUTD
   S-3-hydroxyisobutyrate + NAD+ → H+ + Malonate semialdehyde + NADH  (cytosol)
   Genes: ABAYE3767

7. MADH
   (S)-Methylmalonate semialdehyde + NAD+ → CO2 + Methylmalonate + NADH  (cytosol)
   Genes: ABAYE1028 or ABAYE1460 or ABAYE2333 or ABAYE2837

8. R02661
   FAD + Isobutyryl-CoA ⇌ 2-Methylprop-2-enoyl-CoA + FADH2  (cytosol)
   Genes: ABAYE0476 or ABAYE2013

9. 3-hydroxyacyl-CoA dehydratase (3-hydroxyisobutyryl-CoA) (mitochondria), EC 4.2.1.17
   2-Methylprop-2-enoyl-CoA + H2O → (S)-3-Hydroxyisobutyryl-CoA  (cytosol)
   Genes: ABAYE0482 or ABAYE0915 or ABAYE2065 or ABAYE2290 or ABAYE2304 or ABAYE2311 or ABAYE2369 or ABAYE2370 or ABAYE2628 or ABAYE2852 or ABAYE3186 or ABAYE3763 or ABAYE3764

10. 2-oxoisovalerate dehydrogenase (acylating; 3-methyl-2-oxopentanoate), EC 1.3.99.3
   2-Methylbutanoyl-CoA + FAD ⇌ Trans-2-Methylbut-2-enoyl-CoA + FADH2  (cytosol)
   Genes: ABAYE0476 or ABAYE2013

11. 2 Methylprop 2 enoyl CoA  2 Methylbut 2 enoyl CoA, EC 4.2.1.17
   Trans-2-Methylbut-2-enoyl-CoA + H2O → (S)-3-Hydroxy-2-methylbutyryl-CoA  (cytosol)
   Genes: ABAYE0482 or ABAYE0915 or ABAYE2065 or ABAYE2290 or ABAYE2304 or ABAYE2311 or ABAYE2369 or ABAYE2370 or ABAYE2628 or ABAYE2852 or ABAYE3186 or ABAYE3763 or ABAYE3764

12. 3 hydroxyacyl CoA dehydrogenase  2 Methylacetoacetyl CoA, EC 1.1.1.178, 1.1.1.35
   (S)-3-Hydroxy-2-methylbutyryl-CoA + NAD+ ⇌ 2-Methyl-3-acetoacetyl-CoA + H+ + NADH  (cytosol)
   Genes: ABAYE1411 or ABAYE2460 or ABAYE3470

13. 2-Methylacetyl-CoA thiolase, EC 2.3.1.16, 2.3.1.9
   2-Methyl-3-acetoacetyl-CoA + CoA → Acetyl-CoA + Propanoyl-CoA  (cytosol)
   Genes: ABAYE3471

14. OOAP
   L-Alanine + (S)-Methylmalonate semialdehyde ⇌ L-3-Aminoisobutanoate + Pyruvate  (cytosol)
   Genes: ABAYE1295

Genes: ABAYE0482, ABAYE0915, ABAYE2065, ABAYE2290, ABAYE2304, ABAYE2311, ABAYE2369, ABAYE2370, ABAYE2628, ABAYE2852, ABAYE3186, ABAYE3763, ABAYE3764, ABAYE1411, ABAYE2460, ABAYE3470, ABAYE0577, ABAYE3767, ABAYE0476, ABAYE2013, ABAYE2288, ABAYE1028, ABAYE1460, ABAYE2333, ABAYE2837, ABAYE3471, ABAYE1295, ABAYE3079